De Novo Triacylglycerol Biosynthesis TG(10:0/22:0/8:0) (SMP0026803, PW027678)

Organism: Homo sapiens
Category: Metabolite Pathway / Metabolic

Description
A triglyceride (TG, triacylglycerol, TAG, or triacylglyceride) is an ester derived from glycerol and three fatty acids. Triglycerides are the main constituents of body fat in humans and other animals, as well as vegetable fat. They are also present in the blood to enable the bidirectional transference of adipose fat and blood glucose from the liver, and are a major component of human skin oils. (Wikipedia) De novo biosynthesis of triglycerides is also known as the phosphatidic acid pathway, and it is mainly associated with the liver and adipose tissue. All membrane-localized enzymes are coloured dark green in the image. First, dihydroxyacetone phosphate (or glycerone phosphate) from glycolysis is used by the cytosolic enzyme glycerol-3-phosphate dehydrogenase [NAD(+)] to synthesize sn-glycerol 3-phosphate. Second, the mitochondrial outer membrane enzyme glycerol-3-phosphate acyltransferase esterifies an acyl-group to the sn-1 position of sn-glycerol 3-phosphate to form 1-acyl-sn-glycerol 3-phosphate (lysophosphatidic acid or LPA). The next three steps are localized to the endoplasmic reticulum membrane. The enzyme 1-acyl-sn-glycerol-3-phosphate acyltransferase converts LPA into phosphatidic acid (1,2-diacyl-sn-glycerol 3-phosphate) by esterifying an acyl-group to the sn-2 position of the glycerol backbone. Next, magnesium-dependent phosphatidate phosphatase catalyzes the conversion of phosphatidic acid into diacylglycerol. Last, the enzyme diacylglycerol O-acyltransferase synthesizes triacylglycerol from diacylglycerol and a fatty acyl-CoA.

Reactions and transport
1. NADH + Dihydroxyacetone phosphate + Hydrogen Ion => NAD + Glycerol 3-phosphate; catalyst: Glycerol-3-phosphate dehydrogenase [NAD(+)], cytoplasmic (GPD1)
2. Decanoyl-CoA + Glycerol 3-phosphate => Coenzyme A + LPA(10:0/0:0); catalyst: Glycerol-3-phosphate acyltransferase 1, mitochondrial (GPAM)
3. LPA(10:0/0:0) + Docosanoyl-CoA => Coenzyme A + PA(10:0/22:0); catalyst: 1-acyl-sn-glycerol-3-phosphate acyltransferase alpha (AGPAT1)
4. Water + PA(10:0/22:0) => DG(10:0/22:0/0:0) + Phosphate; catalyst: Phosphatidate phosphatase LPIN1 (LPIN1)
5. DG(10:0/22:0/0:0) + Octanoyl-CoA => Coenzyme A + TG(10:0/22:0/8:0); catalyst: Diacylglycerol O-acyltransferase 1 (DGAT1)

Linked pathways
Glycolysis via Dihydroxyacetone phosphate

Proteins
Glycerol-3-phosphate acyltransferase 1, mitochondrial (GPAM, Q9HCL2); Glycerol-3-phosphate dehydrogenase [NAD(+)], cytoplasmic (GPD1, P21695); 1-acyl-sn-glycerol-3-phosphate acyltransferase alpha (AGPAT1, Q99943); Diacylglycerol O-acyltransferase 1 (DGAT1, O75907); Phosphatidate phosphatase LPIN1 (LPIN1, Q14693)

Metabolites
Coenzyme A; DG(10:0/22:0/0:0); Decanoyl-CoA; Dihydroxyacetone phosphate; Docosanoyl-CoA; Glycerol 3-phosphate; Hydrogen Ion; LPA(10:0/0:0); NAD; NADH; Octanoyl-CoA; PA(10:0/22:0); Phosphate; TG(10:0/22:0/8:0); Water

References
PMID 18238778, PMID 21873652, PMID 16214399, PMID 8944226, PMID 24549054, PMID 7772607, PMID 14702039, PMID 17974005